Pathway: 2-Oxocarboxylic acid metabolism - Lactiplantibacillus plantarum WCFS1
KEGG pathway lpl01210
Organism: Lactiplantibacillus plantarum WCFS1 (Prokaryotes > Bacteria > Bacilli > Lactiplantibacillus)
Derived from the reference map by orthology, which does not show that the pathway is active here.
Class: Pathway map

[Ornithine biosynthesis, glutamate => ornithine (module M00028, complete in this genome)]
1. L-Glutamate => N-Acetyl-L-glutamate. Acetyl-CoA + L-Glutamate <=> CoA + N-Acetyl-L-glutamate (R00259, EC 2.3.1.1). Catalysed by glutamate N-acetyltransferase / amino-acid N-acetyltransferase: argJ (lp_0529).
2. N-Acetyl-L-glutamate => N-Acetyl-L-glutamate 5-phosphate. ATP + N-Acetyl-L-glutamate <=> ADP + N-Acetyl-L-glutamate 5-phosphate (R02649, EC 2.7.2.8). Catalysed by acetylglutamate kinase: lp_0488, argB (lp_0530).
3. N-Acetyl-L-glutamate 5-phosphate => N-Acetyl-L-glutamate 5-semialdehyde. N-Acetyl-L-glutamate 5-semialdehyde + Orthophosphate + NADP+ <=> N-Acetyl-L-glutamate 5-phosphate + NADPH + H+ (R03443, EC 1.2.1.38). Catalysed by N-acetyl-gamma-glutamyl-phosphate reductase: argC1 (lp_0487), argC2 (lp_0528).
4. N-Acetyl-L-glutamate 5-semialdehyde => N-Acetylornithine. N-Acetylornithine + 2-Oxoglutarate <=> N-Acetyl-L-glutamate 5-semialdehyde + L-Glutamate (R02283, EC 2.6.1.11). Catalysed by acetylornithine/N-succinyldiaminopimelate aminotransferase: argD (lp_0531).
5. N-Acetylornithine => L-Ornithine. N-Acetylornithine + H2O <=> Acetate + L-Ornithine (R00669, EC 3.5.1.16). Catalysed by acetylornithine deacetylase: lp_0488. Alternatively: N-Acetylornithine + L-Glutamate <=> L-Ornithine + N-Acetyl-L-glutamate (R02282, EC 2.3.1.35). Catalysed by glutamate N-acetyltransferase / amino-acid N-acetyltransferase: argJ.

[Further reactions]
Pyruvate => (S)-2-Acetolactate. (S)-2-Acetolactate + CO2 <=> 2 Pyruvate (R00226, EC 2.2.1.6). Catalysed by acetolactate synthase I/II/III large subunit: als (lp_1005).
3-Methyl-2-oxobutanoic acid <=> L-Valine. L-Valine + 2-Oxoglutarate <=> 3-Methyl-2-oxobutanoic acid + L-Glutamate (R01214, EC 2.6.1.42). Catalysed by branched-chain amino acid aminotransferase: bcaT (lp_2390).
2-Oxobutanoate => (S)-2-Aceto-2-hydroxybutanoate. Pyruvate + 2-Oxobutanoate <=> (S)-2-Aceto-2-hydroxybutanoate + CO2 (R08648, EC 2.2.1.6). Catalysed by acetolactate synthase I/II/III large subunit: als.
(S)-3-Methyl-2-oxopentanoic acid <=> L-Isoleucine. L-Isoleucine + 2-Oxoglutarate <=> (S)-3-Methyl-2-oxopentanoic acid + L-Glutamate (R02199, EC 2.6.1.42). Catalysed by branched-chain amino acid aminotransferase: bcaT.
L-Aspartate => 4-Phospho-L-aspartate. ATP + L-Aspartate <=> ADP + 4-Phospho-L-aspartate (R00480, EC 2.7.2.4). Catalysed by aspartate kinase: thrA1 (lp_0979), thrA2 (lp_2308).
4-Phospho-L-aspartate => L-Aspartate 4-semialdehyde. L-Aspartate 4-semialdehyde + Orthophosphate + NADP+ <=> 4-Phospho-L-aspartate + NADPH + H+ (R02291, EC 1.2.1.11). Catalysed by aspartate-semialdehyde dehydrogenase: asd1 (lp_1346), asd2 (lp_2570).
2-Oxoglutarate => Succinyl-CoA. 2-Oxoglutarate + CoA + NAD+ <=> Succinyl-CoA + CO2 + NADH + H+ (R08549, EC 1.2.1.105). Catalysed by dihydrolipoyl dehydrogenase: pdhD (lp_2151).
2-Oxoadipate => Glutaryl-CoA. 2-Oxoadipate + CoA + NAD+ <=> Glutaryl-CoA + CO2 + NADH + H+ (R01933, EC 1.2.1.-). Catalysed by dihydrolipoyl dehydrogenase: pdhD.
2-Oxoadipate <=> L-2-Aminoadipate. L-2-Aminoadipate + 2-Oxoglutarate <=> 2-Oxoadipate + L-Glutamate (R01939, EC 2.6.1.39). Catalysed by 2-aminoadipate transaminase: lp_3207.
Pyruvate => Acetyl-CoA. Pyruvate + CoA + NAD+ <=> Acetyl-CoA + CO2 + NADH + H+ (R00209, EC 1.2.1.104). Catalysed by pyruvate dehydrogenase E1 component subunit alpha: pdhA (lp_2154); pyruvate dehydrogenase E1 component subunit beta: pdhB (lp_2153); dihydrolipoyl dehydrogenase: pdhD; pyruvate dehydrogenase E2 component (dihydrolipoyllysine-residue acetyltransferase): pdhC (lp_2152).
(S)-2-Acetolactate => (R)-Acetoin. (S)-2-Acetolactate <=> (R)-Acetoin + CO2 (R02948, EC 4.1.1.5). Catalysed by acetolactate decarboxylase: aldB (lp_2030).
3-Methyl-2-oxobutanoic acid => 2-Methylpropanoyl-CoA. 3-Methyl-2-oxobutanoic acid + CoA + NAD+ <=> 2-Methylpropanoyl-CoA + CO2 + NADH + H+ (R01210, EC 1.2.1.25). Catalysed by dihydrolipoyl dehydrogenase: pdhD.
2-Oxobutanoate <=> (S)-2-Aminobutanoate. (S)-2-Aminobutanoate + 2-Oxoglutarate <=> 2-Oxobutanoate + L-Glutamate (R10991, EC 2.6.1.42). Catalysed by branched-chain amino acid aminotransferase: bcaT.
(S)-3-Methyl-2-oxopentanoic acid => (S)-2-Methylbutanoyl-CoA. (S)-3-Methyl-2-oxopentanoic acid + CoA + NAD+ <=> (S)-2-Methylbutanoyl-CoA + CO2 + NADH + H+ (R03171, EC 1.2.1.25). Catalysed by dihydrolipoyl dehydrogenase: pdhD.
4-Methyl-2-oxopentanoate <=> L-Leucine. L-Leucine + 2-Oxoglutarate <=> 4-Methyl-2-oxopentanoate + L-Glutamate (R01090, EC 2.6.1.42). Catalysed by branched-chain amino acid aminotransferase: bcaT.
4-Methyl-2-oxopentanoate => 3-Methylbutanoyl-CoA. 4-Methyl-2-oxopentanoate + CoA + NAD+ <=> 3-Methylbutanoyl-CoA + CO2 + NADH + H+ (R01651, EC 1.2.1.25). Catalysed by dihydrolipoyl dehydrogenase: pdhD.
L-Alanine <=> Pyruvate. L-Alanine + Glyoxylate <=> Pyruvate + Glycine (R00369, EC 2.6.1.-). Catalysed by 2-aminoadipate transaminase: lp_3207.
Links 2-Oxo-5-methylthiopentanoic acid and Homomethionine. 2-Oxo-5-methylthiopentanoic acid + L-Amino acid <=> Homomethionine + 2-Oxo acid (R08622, EC 2.6.1.-). Catalysed by branched-chain amino acid aminotransferase: bcaT.
Links 2-Oxo-6-methylthiohexanoic acid and Dihomomethionine. 2-Oxo-6-methylthiohexanoic acid + L-Amino acid <=> Dihomomethionine + 2-Oxo acid (R08626, EC 2.6.1.-). Catalysed by branched-chain amino acid aminotransferase: bcaT.

[Modules complete in this genome]
Ornithine biosynthesis, glutamate => ornithine (M00028)
Pyruvate oxidation, pyruvate => acetyl-CoA (M00307)
